D-Glutamine and D-glutamate metabolism in Fusobacterium vincentii ChDC F8
Subsystem of 1307427.5 (emmamglass/PATHGENN), a genome-scale metabolic model of Fusobacterium vincentii ChDC F8. It holds 4 reactions and 5 genes.
The model file names no subsystems; reactions are grouped by the subsystem or pathway that their identifiers have in BiGG, VMH, KEGG or MetaCyc, so a group may be only a fragment of its pathway.
Gene identifiers with a prefix, such as fnc:HMPREF0946_00607, appear to be sequence matches in KEGG and can belong to other species.

1. Glutamate Racemase (rxn00193_c), EC 5.1.1.3
   L-Glutamate ⇌ D-Glutamate  (cytosol)
   Genes: fnc:HMPREF0946_00607 or fnc:HMPREF0946_01955

2. UDP-N-acetylmuramoyl-L-alanine:D-glutamate ligase(ADP-forming) (rxn02008_c), EC 6.3.2.9
   UDP-N-acetylmuramoyl-L-alanine + ATP + D-Glutamate → UDP-N-acetylmuramoyl-L-alanyl-D-glutamate + ADP + Phosphate + H+  (cytosol)
   Genes: fnt:HMPREF0405_00265

3. UDP-N-acetylmuramate:L-alanine ligase (ADP-forming) (rxn02286_c), EC 6.3.2.8
   ATP + L-Alanine + UDP-MurNAc → UDP-N-acetylmuramoyl-L-alanine + ADP + Phosphate + H+  (cytosol)
   Genes: fnt:HMPREF0405_00267

4. D-Glutamine amidohydrolase (rxn01153_c), EC 3.5.1.2, 3.5.1.35, 3.5.1.38
   D-Glutamine + H2O → NH3 + D-Glutamate  (cytosol)
   Genes: fnc:HMPREF0946_01413